One subsystem of Path2Models BMID000000142617, a genome-scale metabolic model of Roseburia intestinalis M50/1: 21 reactions and 22 genes.
The model assigns no subsystems; reactions are grouped by the KEGG pathway of their KEGG reaction, so a group may be only a fragment of its pathway. Arrows are two-way because the pipeline did not curate directions.

- alpha-D-glucose 6-phosphate(2-) <=> alpha-D-glucose 1-phosphate(2-) in the intracellular. alpha-D-Glucose 1-phosphate 1,6-phosphomutase (EC 5.4.2.10, 5.4.2.2, 5.4.2.5, 5.4.2.6, 5.4.2.8), encoded by ROI_36270.
- alpha-D-galactose 1-phosphate(2-) + UDP-D-glucose(2-) <=> alpha-D-glucose 1-phosphate(2-) + UDP-alpha-D-galactose in the intracellular. UDP-glucose:alpha-D-galactose-1-phosphate uridylyltransferase (EC 2.7.7.12), encoded by ROI_38020.
- UDP-D-glucose(2-) <=> UDP-alpha-D-galactose in the intracellular. UDP-glucose 4-epimerase (EC 5.1.3.2), encoded by ROI_04580 or ROI_04940 or ROI_21590.
- H(+) + diphosphate(3-) + UDP-alpha-D-galactose <=> H(+) + UTP (3-) + alpha-D-galactose 1-phosphate(2-) in the intracellular. UTP:alpha-D-galactose-1-phosphate uridylyltransferase (EC 2.7.7.10), encoded by ROI_38020.
- H(+) + alpha-D-galactose 1-phosphate(2-) + ADP <=> ATP + D-galactopyranose in the intracellular. ATP:D-galactose 1-phosphotransferase (EC 2.7.1.6), encoded by ROI_38010.
- raffinose + D-galactopyranose <=> stachyose + H2O in the intracellular. R03634 (EC 3.2.1.22), encoded by ROI_26950 or ROI_36280.
- melibiose + D-galactopyranose <=> manninotriose + H2O in the intracellular. R05549 (EC 3.2.1.22), encoded by ROI_26950 or ROI_36280.
- H2O + raffinose <=> sucrose + D-galactopyranose in the intracellular. Raffinose galactohydrolase (EC 3.2.1.22), encoded by ROI_26950 or ROI_36280.
- H2O + 3-beta-D-galactosyl-sn-glycerol <=> alditol + D-galactopyranose in the intracellular. Galactosylglycerol galactohydrolase (EC 3.2.1.22), encoded by ROI_26950 or ROI_36280.
- H2O + Epimelibiose <=> D-mannopyranose + D-galactopyranose in the intracellular. Epimelibiose galactohydrolase (EC 3.2.1.22), encoded by ROI_26950 or ROI_36280.
- H2O + 1-O-β-D-glucopyranosyl-D-mannitol <=> D-glucitol + D-galactopyranose in the intracellular. Melibiitol galactohydrolase (EC 3.2.1.22), encoded by ROI_26950 or ROI_36280.
- H2O + alpha-D-galactosyl-(1->3)-1D-myo-inositol <=> myo-inositol + D-galactopyranose in the intracellular. 3-O-alpha-D-Galactosyl-1D-myo-inositol galactohydrolase (EC 3.2.1.22), encoded by ROI_26950 or ROI_36280.
- H2O + galactan <=> galactan + D-galactopyranose in the intracellular. Galactan galactohydrolase (EC 3.2.1.23), encoded by ROI_10010 or ROI_24750 or ROI_37780.
- melibiose + H2O <=> D-glucopyranose + D-galactopyranose in the intracellular. melibiose galactohydrolase (EC 3.2.1.20, 3.2.1.22), encoded by ROI_26950 or ROI_36280.
- sucrose + H2O <=> beta-D-fructofuranose + D-glucopyranose in the intracellular. sucrose glucohydrolase (EC 3.2.1.10, 3.2.1.20, 3.2.1.26, 3.2.1.48), encoded by ROI_15470 or ROI_16030 or ROI_21310 or ROI_33910 or ROI_37040.
- 2 H(+) + D-tagatose 1,6-bisphosphate + UDP <=> UTP (3-) + D-tagatofuranose 6-phosphate(2-) in the intracellular. UTP:D-Tagatose 6-phosphate 1-phosphotransferase (EC 2.7.1.11), encoded by ROI_00890 or ROI_37250 or ROI_40970.
- H(+) + D-tagatose 1,6-bisphosphate + ADP <=> ATP + D-tagatofuranose 6-phosphate(2-) in the intracellular. ATP:D-tagatose-6-phosphate 1-phosphotransferase (EC 2.7.1.11, 2.7.1.144, 2.7.1.145, 2.7.1.56), encoded by ROI_00890 or ROI_37250 or ROI_40970.
- 2 H(+) + D-tagatose 1,6-bisphosphate + CDP <=> CTP(3-) + D-tagatofuranose 6-phosphate(2-) in the intracellular. CTP:D-Tagatose 6-phosphate 1-phosphotransferase (EC 2.7.1.11), encoded by ROI_00890 or ROI_37250 or ROI_40970.
- 2 H(+) + D-tagatose 1,6-bisphosphate + IDP <=> ITP(3-) + D-tagatofuranose 6-phosphate(2-) in the intracellular. ITP:D-Tagatose 6-phosphate 1-phosphotransferase (EC 2.7.1.11), encoded by ROI_00890 or ROI_37250 or ROI_40970.
- H(+) + alpha-D-glucose 6-phosphate(2-) + ADP <=> ATP + alpha-D-glucose in the intracellular. ATP:alpha-D-glucose 6-phosphotransferase (EC 2.7.1.1, 2.7.1.2), encoded by ROI_01310 or ROI_01400 or ROI_25600.
- H2O + alpha-D-glucose 6-phosphate(2-) <=> phosphate + alpha-D-glucose in the intracellular. alpha-D-Glucose 6-phosphate phosphohydrolase (EC 3.1.3.9), encoded by ROI_01310 or ROI_01400 or ROI_25600.

Genes: ROI_36270, ROI_01310, ROI_01400, ROI_25600, ROI_26950, ROI_36280, ROI_00890, ROI_37250, ROI_40970, ROI_15470, ROI_16030, ROI_21310, ROI_33910, ROI_37040, ROI_04580, ROI_04940, ROI_21590, ROI_38020, ROI_38010, ROI_10010, ROI_24750, ROI_37780

Subsystem: Galactose metabolism